Cardiolipin Biosynthesis CL(16:0/22:6(4Z,7Z,10Z,13Z,16Z,19Z)/18:1(9Z)/18:1(11Z)) (SMP0077661, PW078677)

Organism: Bos taurus
Category: Metabolic

Description:
Cardiolipin (CL) is an important component of the inner mitochondrial membrane where it constitutes about 20% of the total lipid composition. It is essential for the optimal function of numerous enzymes that are involved in mitochondrial energy metabolism. (Wikipedia) Cardiolipin biosynthesis occurs mainly in the mitochondria, but there also exists an alternative synthesis route for CDP-diacylglycerol that takes place in the endoplasmic reticulum. This second route may supplement this pathway. All membrane-localized enzymes are coloured dark green in the image. First, dihydroxyacetone phosphate (or glycerone phosphate) from glycolysis is used by the cytosolic enzyme glycerol-3-phosphate dehydrogenase [NAD(+)] to synthesize sn-glycerol 3-phosphate. Second, the mitochondrial outer membrane enzyme glycerol-3-phosphate acyltransferase esterifies an acyl-group to the sn-1 position of sn-glycerol 3-phosphate to form 1-acyl-sn-glycerol 3-phosphate (lysophosphatidic acid or LPA). Third, the enzyme 1-acyl-sn-glycerol-3-phosphate acyltransferase converts LPA into phosphatidic acid (PA or 1,2-diacyl-sn-glycerol 3-phosphate) by esterifying an acyl-group to the sn-2 position of the glycerol backbone. PA is then transferred to the inner mitochondrial membrane to continue cardiolipin synthesis. Fourth, magnesium-dependent phosphatidate cytidylyltransferase catalyzes the conversion of PA into CDP-diacylglycerol. Fifth, CDP-diacylglycerol--glycerol-3-phosphate 3-phosphatidyltransferase synthesizes phosphatidylglycerophosphate (PGP). Sixth, phosphatidylglycerophosphatase and protein-tyrosine phosphatase dephosphorylates PGP to form phosphatidylglycerol (PG). Last, cardiolipin synthase catalyzes the synthesis of cardiolipin by transferring a phosphatidyl group from a second CDP-diacylglycerol to PG. It requires a divalent metal cation cofactor.

Reactions and transport:
1. NADH + Dihydroxyacetone phosphate + Hydrogen Ion => NAD + Glycerol 3-phosphate; catalysed by Glycerol-3-phosphate dehydrogenase [NAD(+)], cytoplasmic (GPD1)
2. Palmityl-CoA + Glycerol 3-phosphate => Coenzyme A + LPA(16:0/0:0); catalysed by Dihydroxyacetone phosphate acyltransferase (GNPAT)
3. Docosahexaenoyl-CoA + LPA(16:0/0:0) => Coenzyme A + PA(16:0/22:6(4Z,7Z,10Z,13Z,16Z,19Z)); catalysed by 1-acyl-sn-glycerol-3-phosphate acyltransferase delta (AGPAT4)
4. Transport: PA(16:0/22:6(4Z,7Z,10Z,13Z,16Z,19Z)) [Mitochondrial Outer Membrane] => PA(16:0/22:6(4Z,7Z,10Z,13Z,16Z,19Z)) [Mitochondrial Inner Membrane]
5. Cytidine triphosphate + PA(16:0/22:6(4Z,7Z,10Z,13Z,16Z,19Z)) => CDP-DG(16:0/22:6(4Z,7Z,10Z,13Z,16Z,19Z)) + Pyrophosphate; catalysed by Phosphatidate cytidylyltransferase 2 (CDS2); EC 2.7.7.41
6. CDP-DG(16:0/22:6(4Z,7Z,10Z,13Z,16Z,19Z)) + Glycerol 3-phosphate => Cytidine monophosphate + PGP(16:0/22:6(4Z,7Z,10Z,13Z,16Z,19Z)); catalysed by CDP-diacylglycerol--glycerol-3-phosphate 3-phosphatidyltransferase, mitochondrial (PGS1); EC 2.7.8.5
7. Water + PGP(16:0/22:6(4Z,7Z,10Z,13Z,16Z,19Z)) => PG(16:0/22:6(4Z,7Z,10Z,13Z,16Z,19Z)) + Phosphate; catalysed by Protein tyrosine phosphatase, mitochondrial 1 (PTPMT1)
8. CDP-DG(18:1(9Z)/18:1(11Z)) + PG(16:0/22:6(4Z,7Z,10Z,13Z,16Z,19Z)) => Cytidine monophosphate + CL(16:0/22:6(4Z,7Z,10Z,13Z,16Z,19Z)/18:1(9Z)/18:1(11Z)); catalysed by CRLS1 protein (CRLS1)

Linked pathways:
Glycolysis via Dihydroxyacetone phosphate

Proteins:
Glycerol-3-phosphate dehydrogenase [NAD(+)], cytoplasmic (GPD1, Q5EA88); Phosphatidate cytidylyltransferase 2 (CDS2, A0JNC1); Dihydroxyacetone phosphate acyltransferase (GNPAT, A4IF87); CDP-diacylglycerol--glycerol-3-phosphate 3-phosphatidyltransferase, mitochondrial (PGS1, Q2KJ28); CRLS1 protein (CRLS1, A5PJS7); Protein tyrosine phosphatase, mitochondrial 1 (PTPMT1, Q2NKZ7); 1-acyl-sn-glycerol-3-phosphate acyltransferase delta (AGPAT4, Q5E9R2)

Metabolites:
CDP-DG(16:0/22:6(4Z,7Z,10Z,13Z,16Z,19Z)); CDP-DG(18:1(9Z)/18:1(11Z)); CL(16:0/22:6(4Z,7Z,10Z,13Z,16Z,19Z)/18:1(9Z)/18:1(11Z)); Coenzyme A; Cytidine monophosphate; Cytidine triphosphate; Dihydroxyacetone phosphate; Docosahexaenoyl-CoA; Glycerol 3-phosphate; Hydrogen Ion; LPA(16:0/0:0); NAD; NADH; PA(16:0/22:6(4Z,7Z,10Z,13Z,16Z,19Z)); PG(16:0/22:6(4Z,7Z,10Z,13Z,16Z,19Z)); PGP(16:0/22:6(4Z,7Z,10Z,13Z,16Z,19Z)); Palmityl-CoA; Phosphate; Pyrophosphate; Water